Cardiolipin Biosynthesis CL(16:0/i-18:0/22:0/22:0) (SMP0208961)

Organism: Homo sapiens
Category: Metabolite Pathway / Metabolic

Description:
Cardiolipin (CL) is an important component of the inner mitochondrial membrane where it constitutes about 20% of the total lipid composition. It is essential for the optimal function of numerous enzymes that are involved in mitochondrial energy metabolism (Wikipedia). Cardiolipin biosynthesis occurs mainly in the mitochondria, but there also exists an alternative synthesis route for CDP-diacylglycerol that takes place in the endoplasmic reticulum. This second route may supplement this pathway. All membrane-localized enzymes are coloured dark green in the image. First, dihydroxyacetone phosphate (or glycerone phosphate) from glycolysis is used by the cytosolic enzyme glycerol-3-phosphate dehydrogenase [NAD(+)] to synthesize sn-glycerol 3-phosphate. Second, the mitochondrial outer membrane enzyme glycerol-3-phosphate acyltransferase esterifies an acyl-group to the sn-1 position of sn-glycerol 3-phosphate to form 1-acyl-sn-glycerol 3-phosphate (lysophosphatidic acid or LPA). Third, the enzyme 1-acyl-sn-glycerol-3-phosphate acyltransferase converts LPA into phosphatidic acid (PA or 1,2-diacyl-sn-glycerol 3-phosphate) by esterifying an acyl-group to the sn-2 position of the glycerol backbone. PA is then transferred to the inner mitochondrial membrane to continue cardiolipin synthesis. Fourth, magnesium-dependent phosphatidate cytidylyltransferase catalyzes the conversion of PA into CDP-diacylglycerol. Fifth, CDP-diacylglycerol--glycerol-3-phosphate 3-phosphatidyltransferase synthesizes phosphatidylglycerophosphate (PGP). Sixth, phosphatidylglycerophosphatase and protein-tyrosine phosphatase dephosphorylates PGP to form phosphatidylglycerol (PG). Last, cardiolipin synthase catalyzes the synthesis of cardiolipin by transferring a phosphatidyl group from a second CDP-diacylglycerol to PG. It requires a divalent metal cation cofactor.

Proteins:
Glycerol-3-phosphate dehydrogenase [NAD(+)], cytoplasmic (GPD1, P21695); 1-Acyl-sn-glycerol-3-phosphate acyltransferase epsilon (AGPAT5, Q9NUQ2); Phosphatidate cytidylyltransferase 2 (CDS2, O95674); CDP-diacylglycerol--glycerol-3-phosphate 3-phosphatidyltransferase, mitochondrial (PGS1, Q32NB8); Phosphatidylglycerophosphatase and protein-tyrosine phosphatase 1 (PTPMT1, Q8WUK0); Cardiolipin synthase (CRLS1, Q9UJA2); Glycerol-3-phosphate acyltransferase

Genes in the diagram:
GPAM

Metabolites:
CDP-DG(22:0/22:0); Coenzyme A; Cytidine monophosphate; Cytidine triphosphate; Dihydroxyacetone phosphate; Glycerol 3-phosphate; Hydrogen Ion; Isooctadecanoyl-CoA; LysoPA(16:0/0:0); NAD; NADH; PG(16:0/16:0); Phosphate; Pyrophosphate; Water

Reactions among these elements:
1. Dihydroxyacetone phosphate + NADH => Glycerol 3-phosphate + NAD; catalyst: Glycerol-3-phosphate dehydrogenase [NAD(+)], cytoplasmic (GPD1)

References:
PMID 16678169, PMID 21173190, PMID 22409430, PMID 16460752, PMID 24549054, PMID 7772607, PMID 14702039, PMID 17974005